Nitrogen cycle - Desulfobacter hydrogenophilus
KEGG pathway dhg01310
Organism: Desulfobacter hydrogenophilus (Prokaryotes > Bacteria > Thermodesulfobacteriota > Desulfobacter)
Derived from the reference map by orthology, which does not show that the pathway is active here.
Only part of this genome's gene assignments is listed here.
Class: Pathway map

[Reactions]
Nitrogen => Ammonia. 16 ATP + Nitrogen + 8 Reduced ferredoxin + 8 H+ + 16 H2O <=> 16 Orthophosphate + 16 ADP + 8 Oxidized ferredoxin + 2 Ammonia + Hydrogen (R05185, EC 1.18.6.1). Catalysed by nitrogenase molybdenum-iron protein alpha chain: nifD (EYB58_03480), nifD (EYB58_15480); nitrogenase iron protein NifH: nifH (EYB58_03495), nifH (EYB58_15465); nitrogenase molybdenum-iron protein beta chain: nifK (EYB58_03475), nifK (EYB58_15485).
Hydroxylamine => Nitrite. Hydroxylamine + H2O + 4 Ferricytochrome c <=> Nitrite + 4 Ferrocytochrome c + 5 H+ (R10164, EC 1.7.2.6). Catalysed by hydroxylamine dehydrogenase: EYB58_03310.

[Modules complete in this genome]
Nitrogen fixation, nitrogen => ammonia (M00175)
